Fructose and mannose metabolism in Escherichia coli P0302293 10
Subsystem of AGORA2 Escherichia coli P0302293 10, a genome-scale metabolic model of Escherichia coli P0302293 10, version 2.01. It holds 18 reactions and 16 genes.

- D-Fructose 1-phosphate ⇌ Dihydroxyacetone phosphate + D-Glyceraldehyde in the cytosol. D-Fructose 1-Phosphate D-Glyceraldehyde-3-Phosphate-Lyase (EC 4.1.2.13), encoded by ECP030229310_RS18245.
- L-Fuculose 1-phosphate ⇌ Dihydroxyacetone phosphate + (S)-lactaldehyde in the cytosol. L-fuculose 1-phosphate aldolase (EC 4.1.2.17), encoded by ECP030229310_RS17615.
- L-Rhamnulose 1-phosphate ⇌ Dihydroxyacetone phosphate + (S)-lactaldehyde in the cytosol. Rhamnulose-1-phosphate aldolase (EC 4.1.2.19), encoded by ECP030229310_RS23440.
- L-fucose ⇌ L-fuculose in the cytosol. L-fucose isomerase (EC 5.3.1.25), encoded by ECP030229310_RS17625.
- ATP + L-fuculose → ADP + L-Fuculose 1-phosphate + H+ in the cytosol. L-fuculokinase (EC 2.7.1.51), encoded by ECP030229310_RS17630.
- ATP + D-Mannose → ADP + H+ + D-Mannose 6-phosphate in the cytosol. Hexokinase (D-Mannose:ATP) (EC 2.7.1.1, 2.7.1.7), no gene assigned.
- D-Mannose 6-phosphate ⇌ D-Fructose 6-phosphate in the cytosol. Mannose-6-Phosphate Isomerase (EC 5.3.1.8), encoded by ECP030229310_RS14005 or ECP030229310_RS11630.
- D-Mannitol 1-phosphate + NAD+ ⇌ D-Fructose 6-phosphate + H+ + NADH in the cytosol. mannitol-1-phosphate 5-dehydrogenase (EC 1.1.1.17), encoded by ECP030229310_RS21800.
- NAD+ + D-Sorbitol 6-phosphate ⇌ D-Fructose 6-phosphate + H+ + NADH in the cytosol. sorbitol-6-phosphate dehydrogenase (EC 1.1.1.140), encoded by ECP030229310_RS17145.
- D-Mannose 1-phosphate ⇌ D-Mannose 6-phosphate in the cytosol. Phosphomannomutase (EC 5.4.2.8), encoded by ECP030229310_RS14000.
- GDP + H+ + D-Mannose 1-phosphate → GDP-alpha-D-mannose(2-) + phosphate in the cytosol. Mannose-1-Phosphate Guanylyltransferase (GDP) (EC 2.7.7.22), encoded by ECP030229310_RS14005.
- GDP-alpha-D-mannose(2-) → GDP-4-dehydro-6-deoxy-alpha-D-mannose(2-) + H2O in the cytosol. GDP-D-Mannose Dehydratase (EC 4.2.1.47), encoded by ECP030229310_RS14025.
- GDP-4-dehydro-6-deoxy-alpha-D-mannose(2-) + H+ + NADPH → GDP-L-fucose(2-) + NADP+ in the cytosol. GDP-L-Fucose Synthase (EC 1.1.1.271), encoded by ECP030229310_RS14020.
- H2O + mannotriose (beta-1,4) ⇌ D-Galactose + Melibiose in the cytosol. Alpha-galactosidase (EC 3.2.1.22), encoded by ECP030229310_RS24540.
- L-Rhamnose ⇌ L-Rhamnulose in the cytosol. L-rhamnose isomerase (EC 5.3.1.14), encoded by ECP030229310_RS23445.
- ATP + L-Rhamnulose → ADP + H+ + L-Rhamnulose 1-phosphate in the cytosol. rhamnulokinase (EC 2.7.1.5), encoded by ECP030229310_RS23450.
- D-glucose ⇌ D-Fructose in the cytosol. xylose isomerase (EC 5.3.1.5), encoded by ECP030229310_RS21585.
- ATP + D-Fructose → ADP + D-Fructose 6-phosphate + H+ in the cytosol. Hexokinase (D-Fructose:ATP) (EC 2.7.1.1, 2.7.1.4), no gene assigned.

Genes: ECP030229310_RS18245, ECP030229310_RS17625, ECP030229310_RS17630, ECP030229310_RS17615, ECP030229310_RS14020, ECP030229310_RS14025, ECP030229310_RS21800, ECP030229310_RS14005, ECP030229310_RS11630, ECP030229310_RS24540, ECP030229310_RS14000, ECP030229310_RS23445, ECP030229310_RS23450, ECP030229310_RS23440, ECP030229310_RS17145, ECP030229310_RS21585